Cardiolipin Biosynthesis CL(a-13:0/i-13:0/i-18:0/i-21:0)[rac] (SMP0472388)

Organism: Mus musculus
Category: Metabolite Pathway / Metabolic

Summary
Cardiolipin (CL) is an important component of the inner mitochondrial membrane where it constitutes about 20% of the total lipid composition. It is essential for the optimal function of numerous enzymes that are involved in mitochondrial energy metabolism (Wikipedia). Cardiolipin biosynthesis occurs mainly in the mitochondria, but there also exists an alternative synthesis route for CDP-diacylglycerol that takes place in the endoplasmic reticulum. This second route may supplement this pathway. All membrane-localized enzymes are coloured dark green in the image. First, dihydroxyacetone phosphate (or glycerone phosphate) from glycolysis is used by the cytosolic enzyme glycerol-3-phosphate dehydrogenase [NAD(+)] to synthesize sn-glycerol 3-phosphate. Second, the mitochondrial outer membrane enzyme glycerol-3-phosphate acyltransferase esterifies an acyl-group to the sn-1 position of sn-glycerol 3-phosphate to form 1-acyl-sn-glycerol 3-phosphate (lysophosphatidic acid or LPA). Third, the enzyme 1-acyl-sn-glycerol-3-phosphate acyltransferase converts LPA into phosphatidic acid (PA or 1,2-diacyl-sn-glycerol 3-phosphate) by esterifying an acyl-group to the sn-2 position of the glycerol backbone. PA is then transferred to the inner mitochondrial membrane to continue cardiolipin synthesis. Fourth, magnesium-dependent phosphatidate cytidylyltransferase catalyzes the conversion of PA into CDP-diacylglycerol. Fifth, CDP-diacylglycerol--glycerol-3-phosphate 3-phosphatidyltransferase synthesizes phosphatidylglycerophosphate (PGP). Sixth, phosphatidylglycerophosphatase and protein-tyrosine phosphatase dephosphorylates PGP to form phosphatidylglycerol (PG). Last, cardiolipin synthase catalyzes the synthesis of cardiolipin by transferring a phosphatidyl group from a second CDP-diacylglycerol to PG. It requires a divalent metal cation cofactor.

Proteins
Glycerol-3-phosphate dehydrogenase [NAD(+)], cytoplasmic (Gpd1, P13707); Glycerol-3-phosphate dehydrogenase [NAD(+)], cytoplasmic (Gpd1, Q5DTS5); 1-Acyl-sn-glycerol-3-phosphate acyltransferase epsilon (Agpat5, Q9D1E8); 1-acyl-sn-glycerol-3-phosphate acyltransferase epsilon (Agpat5, Q8CGN6); Phosphatidate cytidylyltransferase 2 (Cds2, Q99L43); Phosphatidate cytidylyltransferase 2 (Cds2, Q6NSU1); CDP-diacylglycerol--glycerol-3-phosphate 3-phosphatidyltransferase, mitochondrial (Pgs1, Q8BHF7); CDP-diacylglycerol--glycerol-3-phosphate 3-phosphatidyltransferase, mitochondrial (Pgs1, Q8R4R7); Phosphatidylglycerophosphatase and protein-tyrosine phosphatase 1 (Ptpmt1, Q66GT5); Phosphatidylglycerophosphatase and protein-tyrosine phosphatase 1 (Ptpmt1, Q9D622); Glycerol-3-phosphate acyltransferase; Cardiolipin synthase

Genes in the diagram
Gpam, Crls1

Metabolites
Anteisotridecanoyl-CoA; CDP-DG(a-13:0/i-13:0); CDP-DG(i-18:0/i-21:0); Coenzyme A; Cytidine monophosphate; Cytidine triphosphate; Dihydroxyacetone phosphate; Glycerol 3-phosphate; Hydrogen Ion; Isotridecanoyl-CoA; LysoPA(a-13:0/0:0); NAD; NADH; PA(a-13:0/i-13:0); PG(16:0/16:0); PGP(a-13:0/i-13:0); Phosphate; Pyrophosphate; Water

Reactions among these elements
1. Dihydroxyacetone phosphate + NADH => Glycerol 3-phosphate + NAD; catalyst: Glycerol-3-phosphate dehydrogenase [NAD(+)], cytoplasmic (Gpd1)
2. Anteisotridecanoyl-CoA + Glycerol 3-phosphate => Coenzyme A + LysoPA(a-13:0/0:0); catalyst: Glycerol-3-phosphate acyltransferase
3. LysoPA(a-13:0/0:0) + Isotridecanoyl-CoA => PA(a-13:0/i-13:0) + Coenzyme A; catalyst: 1-Acyl-sn-glycerol-3-phosphate acyltransferase epsilon
4. Cytidine triphosphate + PA(a-13:0/i-13:0) => Pyrophosphate + CDP-DG(a-13:0/i-13:0); catalyst: Phosphatidate cytidylyltransferase 2
5. CDP-DG(a-13:0/i-13:0) + Glycerol 3-phosphate => PGP(a-13:0/i-13:0) + Cytidine monophosphate; catalyst: CDP-diacylglycerol--glycerol-3-phosphate 3-phosphatidyltransferase, mitochondrial

References
PMID 3027100, PMID 3755721, PMID 3015943, PMID 1721057, PMID 16682971, PMID 16141072